Nicotinate and nicotinamide metabolism - Pantoea ananatis LMG 20103
KEGG pathway pam00760
Organism: Pantoea ananatis LMG 20103 (Prokaryotes > Bacteria > Enterobacteria > Pantoea)
Projected from a reference pathway through KEGG orthologs, so not all of it need apply to this organism.
Class: Metabolism > Metabolism of cofactors and vitamins

## NAD biosynthesis, aspartate => quinolinate => NAD (module M00115, complete in this genome)
(1) L-Aspartate => Iminoaspartate. L-Aspartate + Oxygen <=> Iminoaspartate + Hydrogen peroxide (R00481, EC 1.4.3.16). Catalysed by L-aspartate oxidase: nadB (PANA_2900).
(2) Iminoaspartate => Quinolinate. Quinolinate + 2 H2O + Orthophosphate <=> Iminoaspartate + Glycerone phosphate (R04292, EC 2.5.1.72). Catalysed by quinolinate synthase: nadA (PANA_1193).
(3) Quinolinate => Nicotinate D-ribonucleotide. Nicotinate D-ribonucleotide + Diphosphate + CO2 <=> Quinolinate + 5-Phospho-alpha-D-ribose 1-diphosphate (R03348, EC 2.4.2.19). Catalysed by nicotinate-nucleotide pyrophosphorylase (carboxylating): nadC (PANA_0736).
(4) Nicotinate D-ribonucleotide <=> Deamino-NAD+. ATP + Nicotinate D-ribonucleotide <=> Diphosphate + Deamino-NAD+ (R03005, EC 2.7.7.1, 2.7.7.18). Catalysed by nicotinate-nucleotide adenylyltransferase: nadD (PANA_1127); HTH-type transcriptional regulator, transcriptional repressor of NAD biosynthesis genes: nadR (PANA_0620).
(5) Deamino-NAD+ => NAD+. ATP + Deamino-NAD+ + Ammonia <=> AMP + Diphosphate + NAD+ (R00189, EC 6.3.1.5). Catalysed by NAD+ synthase: nadE (PANA_1683).

## Further reactions
- Succinate semialdehyde => Succinate. Succinate semialdehyde + NAD+ + H2O <=> Succinate + NADH + H+ (R00713, EC 1.2.1.16, 1.2.1.24). Catalysed by succinate-semialdehyde dehydrogenase / glutarate-semialdehyde dehydrogenase: gabD (PANA_2416), ssdA (PANA_1408), gabD (PANA_3555); succinate-semialdehyde dehydrogenase: yneI (PANA_4185).
- Succinate semialdehyde => Succinate. Succinate semialdehyde + NADP+ + H2O <=> Succinate + NADPH + H+ (R00714, EC 1.2.1.16, 1.2.1.79). Catalysed by succinate-semialdehyde dehydrogenase / glutarate-semialdehyde dehydrogenase: gabD, ssdA; succinate-semialdehyde dehydrogenase: yneI.
- Nicotinate D-ribonucleotide <=> Nicotinate. Nicotinate D-ribonucleotide + Diphosphate + ADP + Orthophosphate <=> Nicotinate + 5-Phospho-alpha-D-ribose 1-diphosphate + ATP + H2O + H+ (R01724, EC 6.3.4.21). Catalysed by nicotinate phosphoribosyltransferase: pncB (PANA_1373).
- Nicotinate D-ribonucleotide => Nicotinate D-ribonucleoside. Nicotinate D-ribonucleotide + H2O <=> Nicotinate D-ribonucleoside + Orthophosphate (R03346, EC 3.1.3.5). Catalysed by 5'-nucleotidase: nagD (PANA_1144); 5'/3'-nucleotidase: surE (PANA_3045); 5'-nucleotidase / UDP-sugar diphosphatase: ushA (PANA_1037).
- Nicotinate D-ribonucleoside <=> Nicotinate. Nicotinate D-ribonucleoside + Orthophosphate <=> Nicotinate + alpha-D-Ribose 1-phosphate + H+ (R02295, EC 2.4.2.1). Catalysed by purine-nucleoside phosphorylase: deoD (PANA_3298).
- Deamino-NAD+ => Nicotinate D-ribonucleotide. Deamino-NAD+ + H2O <=> AMP + Nicotinate D-ribonucleotide (R03004, EC 3.6.1.22, 3.6.1.9). Catalysed by NAD+ diphosphatase: nudC (PANA_0221); nucleoside triphosphate diphosphatase: mazG (PANA_3077).
- Nicotinamide => Nicotinate. Nicotinamide + H2O <=> Nicotinate + Ammonia (R01268, EC 3.5.1.19). Catalysed by nicotinamidase/pyrazinamidase: pncA (PANA_2106).
- NAD+ => Nicotinamide D-ribonucleotide. NAD+ + H2O <=> AMP + Nicotinamide D-ribonucleotide (R00103, EC 3.6.1.22, 3.6.1.9). Catalysed by NAD+ diphosphatase: nudC; nucleoside triphosphate diphosphatase: mazG.
- Nicotinamide D-ribonucleotide <=> NAD+. ATP + Nicotinamide D-ribonucleotide <=> Diphosphate + NAD+ (R00137, EC 2.7.7.1, 2.7.7.18). Catalysed by nicotinate-nucleotide adenylyltransferase: nadD; HTH-type transcriptional regulator, transcriptional repressor of NAD biosynthesis genes: nadR.
- NAD+ => NADP+. ATP + NAD+ <=> ADP + NADP+ (R00104, EC 2.7.1.23). Catalysed by NAD+ kinase: ppnK (PANA_2906).
- NAD+ <=> NADP+. NADPH + NAD+ <=> NADP+ + NADH (R00112, EC 1.6.1.1). Catalysed by NAD(P) transhydrogenase: sthA (PANA_3838).
- NAD+ => Nicotinamide. NAD+ + Histone N6-acetyl-L-lysine + H2O <=> Nicotinamide + Histone-L-lysine + O-Acetyl-ADP-ribose + H+ (R10633, EC 2.3.1.286). Catalysed by NAD-dependent protein deacetylase/lipoamidase: npdA (PANA_1508).
- NAD+ => Nicotinamide. NAD+ + Protein N6-acetyl-L-lysine + H2O <=> Nicotinamide + Protein lysine + O-Acetyl-ADP-ribose + H+ (R10634, EC 2.3.1.286). Catalysed by NAD-dependent protein deacetylase/lipoamidase: npdA.
- NAD+ <=> NADP+. NADPH + NAD+ + H+ <=> NADP+ + NADH + H+ (R13176, EC 7.1.1.1). Catalysed by proton-translocating NAD(P)+ transhydrogenase subunit alpha: pntA (PANA_1995); proton-translocating NAD(P)+ transhydrogenase subunit beta: pntB (PANA_1994).
- Nicotinamide D-ribonucleotide => Nicotinate D-ribonucleotide. Nicotinamide D-ribonucleotide + H2O <=> Nicotinate D-ribonucleotide + Ammonia (R02322, EC 3.5.1.42). Catalysed by nicotinamide-nucleotide amidase: ygaD (PANA_3035).
- Nicotinamide D-ribonucleotide => Nicotinamide-beta-riboside. Nicotinamide D-ribonucleotide + H2O <=> Nicotinamide-beta-riboside + Orthophosphate (R02323, EC 3.1.3.5). Catalysed by 5'-nucleotidase: nagD; 5'/3'-nucleotidase: surE; 5'-nucleotidase / UDP-sugar diphosphatase: ushA.
- Nicotinamide-beta-riboside <=> Nicotinamide. Nicotinamide-beta-riboside + Orthophosphate <=> Nicotinamide + alpha-D-Ribose 1-phosphate (R02294, EC 2.4.2.1). Catalysed by purine-nucleoside phosphorylase: deoD.
- Nicotinamide-beta-riboside => Nicotinamide D-ribonucleotide. ATP + Nicotinamide-beta-riboside <=> ADP + Nicotinamide D-ribonucleotide (R02324, EC 2.7.1.22). Catalysed by HTH-type transcriptional regulator, transcriptional repressor of NAD biosynthesis genes: nadR.

## Modules complete in this genome
- NAD biosynthesis, aspartate => quinolinate => NAD (M00115)
